Cardiolipin Biosynthesis CL(16:0/18:1(9Z)/22:5(7Z,10Z,13Z,16Z,19Z)/18:4(6Z,9Z,12Z,15Z)) (SMP0280671)

Organism: Mus musculus
Category: Metabolite Pathway / Metabolic

Description
Cardiolipin (CL) is an important component of the inner mitochondrial membrane where it constitutes about 20% of the total lipid composition. It is essential for the optimal function of numerous enzymes that are involved in mitochondrial energy metabolism (Wikipedia). Cardiolipin biosynthesis occurs mainly in the mitochondria, but there also exists an alternative synthesis route for CDP-diacylglycerol that takes place in the endoplasmic reticulum. This second route may supplement this pathway. All membrane-localized enzymes are coloured dark green in the image. First, dihydroxyacetone phosphate (or glycerone phosphate) from glycolysis is used by the cytosolic enzyme glycerol-3-phosphate dehydrogenase [NAD(+)] to synthesize sn-glycerol 3-phosphate. Second, the mitochondrial outer membrane enzyme glycerol-3-phosphate acyltransferase esterifies an acyl-group to the sn-1 position of sn-glycerol 3-phosphate to form 1-acyl-sn-glycerol 3-phosphate (lysophosphatidic acid or LPA). Third, the enzyme 1-acyl-sn-glycerol-3-phosphate acyltransferase converts LPA into phosphatidic acid (PA or 1,2-diacyl-sn-glycerol 3-phosphate) by esterifying an acyl-group to the sn-2 position of the glycerol backbone. PA is then transferred to the inner mitochondrial membrane to continue cardiolipin synthesis. Fourth, magnesium-dependent phosphatidate cytidylyltransferase catalyzes the conversion of PA into CDP-diacylglycerol. Fifth, CDP-diacylglycerol--glycerol-3-phosphate 3-phosphatidyltransferase synthesizes phosphatidylglycerophosphate (PGP). Sixth, phosphatidylglycerophosphatase and protein-tyrosine phosphatase dephosphorylates PGP to form phosphatidylglycerol (PG). Last, cardiolipin synthase catalyzes the synthesis of cardiolipin by transferring a phosphatidyl group from a second CDP-diacylglycerol to PG. It requires a divalent metal cation cofactor.

Reactions among these elements
1. Dihydroxyacetone phosphate + NADH => Glycerol 3-phosphate + NAD; catalyst: Glycerol-3-phosphate dehydrogenase [NAD(+)], cytoplasmic (Gpd1)
2. LysoPA(16:0/0:0) + Oleoyl-CoA => PA(16:0/18:1(9Z)) + Coenzyme A; catalyst: 1-Acyl-sn-glycerol-3-phosphate acyltransferase epsilon (Agpat5)
3. Cytidine triphosphate + PA(16:0/18:1(9Z)) => Pyrophosphate + CDP-DG(16:0/18:1(9Z)); catalyst: Phosphatidate cytidylyltransferase 2 (Cds2)
4. CDP-DG(16:0/18:1(9Z)) + Glycerol 3-phosphate => PGP(16:0/18:1(9Z)) + Cytidine monophosphate; catalyst: CDP-diacylglycerol--glycerol-3-phosphate 3-phosphatidyltransferase, mitochondrial (Pgs1)

Proteins
Glycerol-3-phosphate dehydrogenase [NAD(+)], cytoplasmic (Gpd1, P13707); Glycerol-3-phosphate dehydrogenase [NAD(+)], cytoplasmic (Gpd1, Q5DTS5); 1-Acyl-sn-glycerol-3-phosphate acyltransferase epsilon (Agpat5, Q9D1E8); 1-acyl-sn-glycerol-3-phosphate acyltransferase epsilon (Agpat5, Q8CGN6); Phosphatidate cytidylyltransferase 2 (Cds2, Q99L43); Phosphatidate cytidylyltransferase 2 (Cds2, Q6NSU1); CDP-diacylglycerol--glycerol-3-phosphate 3-phosphatidyltransferase, mitochondrial (Pgs1, Q8BHF7); CDP-diacylglycerol--glycerol-3-phosphate 3-phosphatidyltransferase, mitochondrial (Pgs1, Q8R4R7); Phosphatidylglycerophosphatase and protein-tyrosine phosphatase 1 (Ptpmt1, Q66GT5); Phosphatidylglycerophosphatase and protein-tyrosine phosphatase 1 (Ptpmt1, Q9D622); Glycerol-3-phosphate acyltransferase; Cardiolipin synthase

Genes in the diagram
Gpam, Crls1

Metabolites
CDP-DG(16:0/18:1(9Z)); Coenzyme A; Cytidine monophosphate; Cytidine triphosphate; Dihydroxyacetone phosphate; Glycerol 3-phosphate; Hydrogen Ion; LysoPA(16:0/0:0); NAD; NADH; Oleoyl-CoA; PA(16:0/18:1(9Z)); PG(16:0/16:0); PGP(16:0/18:1(9Z)); Phosphate; Pyrophosphate; Water

References
PMID 3027100, PMID 3755721, PMID 3015943, PMID 1721057, PMID 16682971, PMID 16141072